Path2Models BMID000000141360: Streptomycin biosynthesis
Organism: Flavobacterium columnare (strain ATCC 49512 / CIP 103533 / TG 44/87)
4 reactions and 10 genes.
The model assigns no subsystems; reactions are grouped by the KEGG pathway of their KEGG reaction, so a group may be only a fragment of its pathway. Arrows are two-way because the pipeline did not curate directions.

1. dTDP-6-deoxy-L-talose:NADP+ 4-oxidoreductase (MNXR19172_i), EC 1.1.1.133, 1.1.1.134
   H(+) + dTDP-4-dehydro-6-deoxy-L-mannose(2-) + NADPH <-> NADP(+) + dTDP-6-deoxy-beta-L-mannose  (intracellular)
   Genes: FCOL_08250 or MetaCyc_GHZN_1680_MONOMER

2. dTDP-4-dehydro-6-deoxy-D-glucose 3,5-epimerase (MNXR20325_i), EC 5.1.3.13
   dTDP-4-dehydro-6-deoxy-L-mannose(2-) <-> dTDP-4-dehydro-6-deoxy-alpha-D-glucose  (intracellular)
   Genes: FCOL_08255 or MetaCyc_GHZN_1681_MONOMER

3. dTDPglucose 4,6-hydro-lyase (MNXR5009_i), EC 4.2.1.46
   H2O + dTDP-4-dehydro-6-deoxy-alpha-D-glucose <-> dTDP-alpha-D-glucose  (intracellular)
   Genes: FCOL_03650 or FCOL_08245 or MetaCyc_GHZN_745_MONOMER

4. dTTP:alpha-D-glucose-1-phosphate thymidylyltransferase (MNXR31449_i), EC 2.7.7.24, 2.7.7.33
   H(+) + diphosphate(3-) + dTDP-alpha-D-glucose <-> H(+) + dTTP(3-) + alpha-D-glucose 1-phosphate(2-)  (intracellular)
   Genes: FCOL_03655 or FCOL_09490 or MetaCyc_GHZN_746_MONOMER